Generated from BioCyc Pathway/Genome Database (Guilouf/Stage_IRISA): pulcherrimin biosynthesis
Organism: Bacillus subtilis subsp. subtilis str. 168
3 reactions and 2 genes.

reaction | equation | compartment | EC | gene rule | PMID
RXN8J2-80 | 2 an L-leucyl-[tRNAleu] → cyclo(L-leucyl-L-leucyl) + 2 a tRNAleu + 4 H+ | CCO-CYTOSOL | 2.3.2.22 | pchC [BSU35070] | -
RXN-14312 | cyclo(L-leucyl-L-leucyl) + 6 a reduced ferredoxin [iron-sulfur] cluster + 3 oxygen + 4 H+ → pulcherriminic acid + 6 an oxidized ferredoxin [iron-sulfur] cluster + 4 H2O | CCO-CYTOSOL | 1.14.15.13 | cypX [BSU35060] | -
RXN-14311 | pulcherriminic acid + 2 Fe3+ → pulcherrimin | CCO-CYTOSOL | - | - | -

Genes: pchC, cypX